Tyrosine metabolism in an organism or community that the file does not name
Subsystem of NT5024 (franciscozorrilla/melanie_screen_GEMs), a genome-scale metabolic model of an organism or community that the file does not name. It holds 3 reactions.
The model file names no subsystems; reactions are grouped by the subsystem or pathway that their identifiers have in BiGG, VMH, KEGG or MetaCyc, so a group may be only a fragment of its pathway.

reaction | equation | compartment | EC | gene rule | PMID
4 carboxy 2 hydroxymuconate 6 semialdehyde dehydrogenase | H2O + NAD+ + 2-Hydroxy-5-carboxymethylmuconate-Semialdehyde -> 2 H+ + NADH + 5-Carboxymethyl-2-hydroxymuconate | cytosol | 1.2.1.60 | - | -
5 carboxymethyl 2 hydroxymuconate delta isomerase | 5-Carboxymethyl-2-hydroxymuconate -> 5-Carboxy-2-oxohept-3-enedioate | cytosol | 5.3.3.10 | - | -
5 carboxy 2 oxohept 3 enedioate decarboxylation | H+ + 5-Carboxy-2-oxohept-3-enedioate -> CO2 + 2-Hydroxyhepta-2-4-dienedioate | cytosol | - | - | -